# Protein processing in endoplasmic reticulum - Rhodococcus sp. P1Y
KEGG pathway rhop04141
Organism: Rhodococcus sp. P1Y (Prokaryotes > Bacteria > Actinomycetota > Rhodococcus)
Projected from a reference pathway through KEGG orthologs, so not all of it need apply to this organism.
Class: Genetic Information Processing > Folding, sorting and degradation

Genes:
* htpG (D8W71_10190): molecular chaperone HtpG [K04079]
* D8W71_06445: Hsp20/alpha crystallin family protein [K13993]
* D8W71_20680: Hsp20/alpha crystallin family protein [K13993]
